# Cardiolipin Biosynthesis CL(20:2(11Z,14Z)/22:6(4Z,7Z,10Z,13Z,16Z,19Z)/22:6(4Z,7Z,10Z,13Z,16Z,19Z)/16:0) (SMP0343454)

Organism: Mus musculus
Category: Metabolite Pathway / Metabolic

## Description
Cardiolipin (CL) is an important component of the inner mitochondrial membrane where it constitutes about 20% of the total lipid composition. It is essential for the optimal function of numerous enzymes that are involved in mitochondrial energy metabolism (Wikipedia). Cardiolipin biosynthesis occurs mainly in the mitochondria, but there also exists an alternative synthesis route for CDP-diacylglycerol that takes place in the endoplasmic reticulum. This second route may supplement this pathway. All membrane-localized enzymes are coloured dark green in the image. First, dihydroxyacetone phosphate (or glycerone phosphate) from glycolysis is used by the cytosolic enzyme glycerol-3-phosphate dehydrogenase [NAD(+)] to synthesize sn-glycerol 3-phosphate. Second, the mitochondrial outer membrane enzyme glycerol-3-phosphate acyltransferase esterifies an acyl-group to the sn-1 position of sn-glycerol 3-phosphate to form 1-acyl-sn-glycerol 3-phosphate (lysophosphatidic acid or LPA). Third, the enzyme 1-acyl-sn-glycerol-3-phosphate acyltransferase converts LPA into phosphatidic acid (PA or 1,2-diacyl-sn-glycerol 3-phosphate) by esterifying an acyl-group to the sn-2 position of the glycerol backbone. PA is then transferred to the inner mitochondrial membrane to continue cardiolipin synthesis. Fourth, magnesium-dependent phosphatidate cytidylyltransferase catalyzes the conversion of PA into CDP-diacylglycerol. Fifth, CDP-diacylglycerol--glycerol-3-phosphate 3-phosphatidyltransferase synthesizes phosphatidylglycerophosphate (PGP). Sixth, phosphatidylglycerophosphatase and protein-tyrosine phosphatase dephosphorylates PGP to form phosphatidylglycerol (PG). Last, cardiolipin synthase catalyzes the synthesis of cardiolipin by transferring a phosphatidyl group from a second CDP-diacylglycerol to PG. It requires a divalent metal cation cofactor.

## Proteins
Glycerol-3-phosphate dehydrogenase [NAD(+)], cytoplasmic (Gpd1, P13707); Glycerol-3-phosphate dehydrogenase [NAD(+)], cytoplasmic (Gpd1, Q5DTS5); 1-Acyl-sn-glycerol-3-phosphate acyltransferase epsilon (Agpat5, Q9D1E8); 1-acyl-sn-glycerol-3-phosphate acyltransferase epsilon (Agpat5, Q8CGN6); Phosphatidate cytidylyltransferase 2 (Cds2, Q99L43); Phosphatidate cytidylyltransferase 2 (Cds2, Q6NSU1); CDP-diacylglycerol--glycerol-3-phosphate 3-phosphatidyltransferase, mitochondrial (Pgs1, Q8BHF7); CDP-diacylglycerol--glycerol-3-phosphate 3-phosphatidyltransferase, mitochondrial (Pgs1, Q8R4R7); Phosphatidylglycerophosphatase and protein-tyrosine phosphatase 1 (Ptpmt1, Q66GT5); Phosphatidylglycerophosphatase and protein-tyrosine phosphatase 1 (Ptpmt1, Q9D622); Glycerol-3-phosphate acyltransferase; Cardiolipin synthase

## Genes in the diagram
Gpam, Crls1

## Metabolites
CDP-DG(22:6(4Z,7Z,10Z,13Z,16Z,19Z)/16:0); Coenzyme A; Cytidine monophosphate; Cytidine triphosphate; Dihydroxyacetone phosphate; Docosahexaenoyl-CoA; Eicosadienoyl-CoA; Glycerol 3-phosphate; Hydrogen Ion; LysoPA(20:2(11Z,14Z)/0:0); NAD; NADH; PA(20:2(11Z,14Z)/22:6(4Z,7Z,10Z,13Z,16Z,19Z)); PG(16:0/16:0); Phosphate; Pyrophosphate; Water

## Reactions among these elements
1. Dihydroxyacetone phosphate + NADH => Glycerol 3-phosphate + NAD; catalysed by Glycerol-3-phosphate dehydrogenase [NAD(+)], cytoplasmic (Gpd1)
2. Eicosadienoyl-CoA + Glycerol 3-phosphate => Coenzyme A + LysoPA(20:2(11Z,14Z)/0:0); catalysed by Glycerol-3-phosphate acyltransferase (Gpam)
3. LysoPA(20:2(11Z,14Z)/0:0) + Docosahexaenoyl-CoA => Coenzyme A + PA(20:2(11Z,14Z)/22:6(4Z,7Z,10Z,13Z,16Z,19Z)); catalysed by 1-Acyl-sn-glycerol-3-phosphate acyltransferase epsilon

## References
PMID 3027100, PMID 3755721, PMID 3015943, PMID 1721057, PMID 16682971, PMID 16141072